One subsystem of SRR9220035.asm1 (Gibbons-Lab/2021_microbiome_course_data), a genome-scale metabolic model of an organism or community that the file does not name: 4 reactions and 2 genes.
The model file names no subsystems; reactions are grouped by the subsystem or pathway that their identifiers have in BiGG, VMH, KEGG or MetaCyc, so a group may be only a fragment of its pathway.

- 2-Methylprop-2-enoyl-CoA + H2O + H+ <-> S 3 Hydroxyisobutyryl CoA C25H38N7O18P3S in the cytosol. Enoyl CoA hydratase  bacterial (EC 4.2.1.17), no gene assigned. Rhea 31175, 31176; KEGG R04224; MetaNetX MNXR138263.
- Acetoacetyl-CoA + H+ + Nicotinamide adenine dinucleotide - reduced <-> S 3 Hydroxybutyryl CoA + Nicotinamide adenine dinucleotide in the cytosol. 3 hydroxyacyl CoA dehydrogenase  acetoacetyl CoA (EC 1.1.1.35), encoded by k141_31_577. Rhea 30799, 30800; KEGG R01975; MetaNetX MNXR100541.
- 3-Hydroxy-2-methylpropanoate + Nicotinamide adenine dinucleotide -> H+ + S Methylmalonate semialdehyde + Nicotinamide adenine dinucleotide - reduced in the cytosol. 3 hydroxyacyl CoA dehydrogenase, encoded by k141_31_577. MetaNetX MNXR100553.
- Acetyl-CoA + 17 H+ + 6 Malonyl CoA + 12 Nicotinamide adenine dinucleotide phosphate - reduced -> 6 CO2 + 7 Coenzyme A + 5 H2O + 12 Nicotinamide adenine dinucleotide phosphate + Tetradecanoate (n-C14:0) in the cytosol. B-ketoacyl synthetase (n-C14:0) (EC 2.3.1.41), encoded by k141_31_494. MetaNetX MNXR100917.

Genes: k141_31_577, k141_31_494

Subsystem: Lipids